Fatty acid activation in an organism or community that the file does not name
Subsystem of SRR9274897.asm1 (Gibbons-Lab/2021_microbiome_course_data), a genome-scale metabolic model of an organism or community that the file does not name. It holds 7 reactions and 6 genes.
The model file names no subsystems; reactions are grouped by the subsystem or pathway that their identifiers have in BiGG, VMH, KEGG or MetaCyc, so a group may be only a fragment of its pathway.

1. Fatty acid  CoA ligase  hexadecanoate (FACOAL160), EC 6.2.1.3
   ATP + Coenzyme A + Hexadecanoate (n-C16:0) -> AMP + Palmitoyl-CoA (n-C16:0CoA) + Diphosphate  (cytosol)
   Genes: k141_139_148 or k141_163_32 or k141_170_54 or k141_23_52 or k141_42_57 or k141_52_39

2. Fatty acid  CoA ligase  hexadecenoate (FACOAL161)
   ATP + Coenzyme A + Hexadecenoate (n-C16:1) -> AMP + Hexadecenoyl-CoA (n-C16:1CoA) + Diphosphate  (cytosol)
   Genes: k141_139_148 or k141_163_32 or k141_170_54 or k141_23_52 or k141_42_57 or k141_52_39

3. Fatty acid  CoA ligase  octadecanoate (FACOAL180), EC 6.2.1.3
   ATP + Coenzyme A + Octadecanoate (n-C18:0) -> AMP + Diphosphate + Stearoyl-CoA (n-C18:0CoA)  (cytosol)
   Genes: k141_139_148 or k141_163_32 or k141_170_54 or k141_42_57 or k141_52_39

4. Fatty acid  CoA ligase  octadecenoate (FACOAL181)
   ATP + Coenzyme A + Octadecenoate (n-C18:1) -> AMP + Octadecenoyl-CoA (n-C18:1CoA) + Diphosphate  (cytosol)
   Genes: k141_139_148 or k141_163_32 or k141_170_54 or k141_23_52 or k141_42_57 or k141_52_39

5. Fatty-acid--CoA ligase (FACOAL1812)
   ATP + Coenzyme A + Vaccenic acid -> AMP + Diphosphate + Vaccenyl coenzyme A  (cytosol)
   Genes: k141_163_32 or k141_42_57 or k141_52_39

6. Linoleic acid:CoA ligase (AMP-forming) (FACOAL1821), EC 6.2.1.3
   ATP + Coenzyme A + Linoleic acid (all cis C18:2) n-6 -> AMP + Linoleic coenzyme A + Diphosphate  (cytosol)
   Genes: k141_139_148 or k141_163_32 or k141_170_54 or k141_42_57 or k141_52_39

7. Fatty-acid--CoA ligase (octanoate) (FACOAL80), EC 6.2.1.3
   ATP + Coenzyme A + Octanoate (n-C8:0) -> AMP + Octanoyl-CoA (n-C8:0CoA) + Diphosphate  (cytosol)
   Genes: k141_139_148 or k141_163_32 or k141_170_54 or k141_42_57 or k141_52_39